blankName (saracardoso/Metabolic_Models): Sphingolipid metabolism
Organism: Homo sapiens
120 reactions and 134 genes.

1. MAR00738, EC 2.3.1.50
   H+ + palmitoyl-CoA + serine -> 3-dehydrosphinganine + CO2 + CoA  (cytosol)
   Genes: SPTLC1 and SPTLC2 and SPTLC3
   Evidence: PMID 17023427, 9363775, 17331073, 11242114, 10722674, 12704216, 1317856

2. MAR00741, EC 1.1.1.102
   3-dehydrosphinganine + H+ + NADPH -> NADP+ + sphinganine  (cytosol)
   Genes: KDSR
   Evidence: PMID 15328338, 1317856

3. MAR00744, EC 2.7.1.91
   ATP + sphinganine -> ADP + H+ + sphinganine-1-phosphate  (cytosol)
   Genes: SPHK2 or DBP or SPHK1
   Evidence: PMID 10947957, 10751414, 10802064, 11410609, 2061324 Closed in the default model.

4. MAR00746, EC 3.1.3.4
   H2O + sphinganine-1-phosphate -> Pi + sphinganine  (cytosol)
   Genes: PLPP1 or LPIN2 or LPIN3 or LPIN1 or PLPP2 or PLPP3
   Evidence: PMID 12411432, 12815058, 7575445 Closed in the default model.

5. MAR00750, EC 2.3.1.24
   sphinganine + acyl-CoA pool -> CoA + dihydroceramide pool + H+  (cytosol)
   Genes: CERS4 or CERS5 or CERS2 or CERS3 or CERS6 or CERS1
   Evidence: PMID 16793762, 16100120, 18165233, 1317856, 9655376 Closed in the default model.

6. MAR00753, EC 3.5.1.23
   dihydroceramide pool + H2O <-> sphinganine + fatty acid pool  (cytosol)
   Genes: ACER3 or ASAH1 or ACER1 or ACER2 or ASAH2
   Evidence: PMID 12133002, 4475632, 5810070

7. MAR00754, EC 1.14.-.-
   dihydroceramide pool + H+ + NADPH + O2 -> ceramide pool + 2 H2O + NADP+  (cytosol)
   Genes: DEGS1 or DEGS2
   Evidence: PMID 11937514, 9188692, 16137923, 9312549, 9677340, 8449895, 10880336, 10722759, 11937514, 8449895, 11937514, 10722759, 11937514, 8449895, 10880336, 10722759, 10880336 Closed in the default model.

8. MAR00736, EC 2.7.8.27
   ceramide pool + PC-LD pool -> 1,2-diacylglycerol-LD-PC pool + SM pool  (cytosol)
   Genes: SGMS2 or SGMS1
   Evidence: PMID 17449912, 14685263, 19233134, 4339164, 4817756, 17982138

9. MAR00795, EC 3.1.4.12
   H2O + SM pool -> ceramide pool + H+ + phosphocholine  (cytosol)
   Genes: SMPD3 or SMPD2 or SMPD4 or SMPD1 or ENPP7
   Evidence: PMID 10823942, 12885774, 37279

10. MAR00758, EC 2.3.1.24
   ceramide pool + CoA + H+ -> sphingosine + acyl-CoA pool  (cytosol)
   Genes: CERS4 or CERS5 or CERS2 or CERS3 or CERS6 or CERS1
   Evidence: PMID 17713573, 1317856, 9655376

11. MAR00773, EC 2.7.1.91
   ATP + sphingosine -> ADP + H+ + sphingosine-1-phosphate  (cytosol)
   Genes: SPHK2 or DBP or SPHK1
   Evidence: PMID 10947957, 10751414, 10802064, 11410609, 2061324 Closed in the default model.

12. MAR00775, EC 3.1.3.4
   H2O + sphingosine-1-phosphate -> Pi + sphingosine  (cytosol)
   Genes: PLPP1 or LPIN2 or LPIN3 or LPIN1 or PLPP2 or PLPP3
   Evidence: PMID 9705349 Closed in the default model.

13. MAR00779, EC 4.1.2.27
   sphingosine-1-phosphate -> ethanolamine-phosphate + hexadecenal  (cytosol)
   Genes: SGPL1
   Evidence: PMID 18558101, 11018465, 2061324, 5432798

14. MAR00748, EC 4.1.2.27
   ethanolamine-phosphate + hexadecanal -> sphinganine-1-phosphate  (cytosol)
   Genes: SGPL1
   Evidence: PMID 8558101, 11018465, 2061324, 5432798

15. MAR00781, EC 1.3.1.27
   H+ + hexadecenal + NADPH -> hexadecanal + NADP+  (cytosol)

16. MAR00760, EC 2.7.1.138
   ATP + ceramide pool -> ADP + ceramide-1P pool + H+  (cytosol)
   Genes: CERK
   Evidence: PMID 11956206

17. MAR00767, EC 3.1.3.4
   ceramide-1P pool + H2O -> ceramide pool + Pi  (cytosol)
   Genes: PLPP1 or LPIN2 or PLPPR2 or PLPPR4 or PLPPR3 or LPIN3 or LPIN1 or PLPP2 or PLPP5 or PLPP3 or PLPP4
   Evidence: PMID 8403799

18. MAR00761, EC 2.4.1.80
   ceramide pool + UDP-glucose -> glucosylceramide pool + H+ + UDP  (cytosol)
   Genes: UGCG
   Evidence: PMID 10856719

19. MAR00762, EC 3.2.1.45
   glucosylceramide pool + H2O -> ceramide pool + glucose  (cytosol)
   Genes: GBA2 or GBA1 or GBA3
   Evidence: PMID 12133002, 4475632, 5810070

20. Ceramide Diffusion
   ceramide pool [extracellular] <-> ceramide pool [cytosol]

21. MAR08245
   H2O + SM pool -> sphingosylphosphorylcholine + fatty acid pool  (cytosol) Closed in the default model.

22. MAR08246, EC 3.1.4.12
   H2O + sphingosylphosphorylcholine -> H+ + phosphocholine + sphingosine  (cytosol)
   Genes: SMPD3 or SMPD2 or SMPD4 or SMPD1 or ENPP7

23. MAR08219
   dihydroceramide pool + NADP+ -> ceramide pool + H+ + NADPH  (cytosol)
   Genes: DEGS1 or DEGS2 Closed in the default model.

24. MAR08220
   dihydroceramide pool + FAD -> ceramide pool + FADH2  (cytosol)
   Genes: DEGS1 or DEGS2

25. RE2675C
   dihydroceramide pool + H+ + NADH + O2 -> ceramide pool + 2 H2O + NAD+  (cytosol)
   Evidence: PMID 10722759, 10880336, 11937514, 8449895 Closed in the default model.

26. MAR00763, EC 2.7.8.3
   CDP-choline + ceramide pool -> CMP + H+ + SM pool  (endoplasmic reticulum)
   Evidence: PMID 10856719, 13610834 Closed in the default model.

27. MAR00783, EC 3.1.3.4
   H2O + sphingosine-1-phosphate -> Pi + sphingosine  (extracellular)
   Genes: PLPP1 or PLPP2 or PLPP3
   Evidence: PMID 9705349 Closed in the default model.

28. MAR08147, EC 2.4.1.-
   glucosylceramide pool + UDP-galactose -> H+ + LacCer pool + UDP  (Golgi apparatus)
   Genes: B3GNT3 Closed in the default model.

29. MAR08148, EC 2.4.1.228
   LacCer pool + UDP-galactose -> globotriaosylceramide + H+ + UDP  (Golgi apparatus)
   Genes: A4GALT

30. MAR08149, EC 2.4.1.79
   globotriaosylceramide + UDP-N-acetyl-D-galactosamine -> globoside + H+ + UDP  (Golgi apparatus)
   Genes: B3GALNT1

31. MAR08150, EC 2.4.1.-
   globoside + UDP-galactose -> galactosylgloboside + H+ + UDP  (Golgi apparatus)
   Genes: B3GALT5

32. MAR08151, EC 2.4.1.-
   galactosylgloboside + UDP-N-acetylglucosamine -> glcnac-gal-globoside + H+ + UDP  (Golgi apparatus)
   Genes: B3GNT3 Closed in the default model.

33. MAR08152, EC 2.4.1.-
   glcnac-gal-globoside + UDP-galactose -> gal-glcnac-gal-globoside + H+ + UDP  (Golgi apparatus)
   Genes: B3GNT3 Closed in the default model.

34. MAR08155, EC 2.4.99.4
   CMP-N-acetylneuraminate + galactosylgloboside -> CMP + H+ + sialyl-galactosylgloboside  (Golgi apparatus)
   Genes: ST3GAL1 or ST3GAL4 or ST3GAL2

35. MAR08156, EC 2.4.99.-
   CMP-N-acetylneuraminate + sialyl-galactosylgloboside -> CMP + H+ + sialyl(1,3)-sialyl(2,6)-galactosylgloboside  (Golgi apparatus)
   Genes: ST6GALNAC2

36. MAR08159, EC 2.4.99.-
   CMP-N-acetylneuraminate + sialyl-galactosylgloboside -> CMP + H+ + sialyl(2,3)-sialyl(2,6)-galactosylgloboside  (Golgi apparatus)
   Genes: ST6GALNAC2

37. MAR08162, EC 2.4.99.8
   CMP-N-acetylneuraminate + sialyl-galactosylgloboside -> CMP + disialylgalactosylgloboside + H+  (Golgi apparatus)
   Genes: ST8SIA1

38. MAR08221, EC 2.4.1.69
   galactosylgloboside + GDP-L-fucose -> fucosyl-galactosylgloboside + GDP + H+  (Golgi apparatus)
   Genes: FUT1 or FUT2 Closed in the default model.

39. MAR08194, EC 2.4.1.-
   globoside + N-acetylgalactosamine -> beta-GalNAc-globoside + H2O  (Golgi apparatus)
   Genes: B3GNT3 Closed in the default model.

40. MAR08198, EC 2.4.1.88
   globoside + UDP-N-acetyl-D-galactosamine -> alpha-GalNAc-globoside + H+ + UDP  (Golgi apparatus)
   Genes: GBGT1

41. MAR08249, EC 2.4.1.-
   globotriaosylceramide + UDP-galactose -> galthcrm heparan sulfate + H+ + UDP  (Golgi apparatus)
   Genes: B3GNT3 Closed in the default model.

42. MAR08250, EC 2.4.1.-
   galthcrm heparan sulfate + UDP-galactose -> galgalthcrm heparan sulfate + H+ + UDP  (Golgi apparatus)
   Genes: B3GNT3 Closed in the default model.

43. MAR08251, EC 2.4.1.-
   galgalthcrm heparan sulfate + UDP-galactose -> galgalgalthcrm heparan sulfate + H+ + UDP  (Golgi apparatus)
   Genes: B3GNT3 Closed in the default model.

44. MAR08165, EC 2.4.1.92
   LacCer pool + UDP-N-acetyl-D-galactosamine -> GA2 + H+ + UDP  (Golgi apparatus)
   Genes: B4GALNT1 Closed in the default model.

45. MAR08166, EC 2.4.1.62
   GA2 + UDP-galactose -> GA1 + H+ + UDP  (Golgi apparatus)
   Genes: B3GALT4

46. MAR08167, EC 2.4.99.4
   CMP-N-acetylneuraminate + GA1 -> CMP + GM1b + H+  (Golgi apparatus)
   Genes: ST3GAL1 or ST3GAL4 or ST3GAL2

47. MAR08168, EC 2.4.99.-, 2.4.99.7
   CMP-N-acetylneuraminate + GM1b -> CMP + GD1alpha + H+  (Golgi apparatus)
   Genes: ST6GALNAC5 or ST6GALNAC4 or ST6GALNAC6 or ST6GALNAC3

48. MAR08169, EC 2.4.99.-
   CMP-N-acetylneuraminate + GD1alpha -> CMP + GT1aalpha + H+  (Golgi apparatus)
   Genes: ST6GALNAC2

49. MAR08170, EC 2.4.99.-
   CMP-N-acetylneuraminate + GT1aalpha -> CMP + GQ1balpha + H+  (Golgi apparatus)
   Genes: ST6GALNAC2

50. MAR08171, EC 2.4.99.-
   CMP-N-acetylneuraminate + GM1b -> CMP + GD1c + H+  (Golgi apparatus)
   Genes: ST8SIA5
   Evidence: PMID 9199191 Closed in the default model.

51. MAR08172, EC 2.4.99.-
   CMP-N-acetylneuraminate + GA2 -> CMP + GM2alpha + H+  (Golgi apparatus)
   Genes: ST6GALNAC2

52. MAR08173, EC 2.4.1.-
   GM2alpha + UDP-galactose -> GM1alpha + H+ + UDP  (Golgi apparatus)
   Genes: B3GNT3

53. MAR08174, EC 2.4.99.-
   CMP-N-acetylneuraminate + GM1alpha -> CMP + GD1beta + H+  (Golgi apparatus)
   Genes: ST6GALNAC2

54. MAR08184, EC 2.4.99.9
   CMP-N-acetylneuraminate + LacCer pool -> CMP + GM3 + H+  (Golgi apparatus)
   Genes: ST3GAL5

55. MAR08179
   CMP-N-acetylneuraminate + GM3 -> CMP + GD3 + H+  (Golgi apparatus)
   Genes: ST8SIA1

56. MAR08180, EC 2.4.99.-
   CMP-N-acetylneuraminate + GD3 -> CMP + GT3 + H+  (Golgi apparatus)
   Genes: ST8SIA5
   Evidence: PMID 9199191

57. MAR08192, EC 2.4.1.92
   GT3 + UDP-N-acetyl-D-galactosamine -> GT2 + H+ + UDP  (Golgi apparatus)
   Genes: B4GALNT1

58. MAR08187, EC 2.4.1.62
   GT2 + UDP-galactose -> GT1c + H+ + UDP  (Golgi apparatus)
   Genes: B3GALT4

59. MAR08176, EC 2.4.99.-
   CMP-N-acetylneuraminate + GT1c -> CMP + GQ1c + H+  (Golgi apparatus)
   Genes: ST6GALNAC2

60. MAR08177, EC 2.4.99.-
   CMP-N-acetylneuraminate + GQ1c -> CMP + GP1c + H+  (Golgi apparatus)
   Genes: ST8SIA5
   Evidence: PMID 1606358 Closed in the default model.

61. MAR08183, EC 2.4.99.-
   CMP-N-acetylneuraminate + GQ1c -> CMP + GP1calpha + H+  (Golgi apparatus)
   Genes: ST8SIA5

62. MAR08228
   acetyl-CoA + GT3 -> 9-O-acetylated-GT3 + CoA  (Golgi apparatus)
   Genes: SLC33A1

63. MAR08191, EC 2.4.1.92
   GD3 + UDP-N-acetyl-D-galactosamine -> GD2 + H+ + UDP  (Golgi apparatus)
   Genes: B4GALNT1

64. MAR08186, EC 2.4.1.62
   GD2 + UDP-galactose -> GD1b + H+ + UDP  (Golgi apparatus)
   Genes: B3GALT4

65. MAR08189, EC 2.4.99.4
   CMP-N-acetylneuraminate + GD1b -> CMP + GT1b + H+  (Golgi apparatus)
   Genes: ST3GAL1 or ST3GAL4 or ST3GAL2

66. MAR08178, EC 2.4.99.-
   CMP-N-acetylneuraminate + GT1b -> CMP + GQ1balpha + H+  (Golgi apparatus)
   Genes: ST6GALNAC6

67. MAR08181, EC 2.4.99.-
   CMP-N-acetylneuraminate + GT1b -> CMP + GQ1b + H+  (Golgi apparatus)
   Genes: ST8SIA5
   Evidence: PMID 9199191 Closed in the default model.

68. MAR08226
   acetyl-CoA + GD3 -> 9-O-acetylated-GD3 + CoA  (Golgi apparatus)
   Genes: SLC33A1

69. MAR08190, EC 2.4.1.92
   GM3 + UDP-N-acetyl-D-galactosamine -> GM2 + H+ + UDP  (Golgi apparatus)
   Genes: B4GALNT1 Closed in the default model.

70. MAR08185, EC 2.4.1.62
   GM2 + UDP-galactose -> GM1 + H+ + UDP  (Golgi apparatus)
   Genes: B3GALT4

71. MAR08188, EC 2.4.99.4
   CMP-N-acetylneuraminate + GM1 -> CMP + GD1a + H+  (Golgi apparatus)
   Genes: ST3GAL1 or ST3GAL4 or ST3GAL2

72. MAR08175, EC 2.4.99.-
   CMP-N-acetylneuraminate + GD1a -> CMP + GT1aalpha + H+  (Golgi apparatus)
   Genes: ST6GALNAC6

73. MAR08182, EC 2.4.99.-
   CMP-N-acetylneuraminate + GD1a -> CMP + GT1a + H+  (Golgi apparatus)
   Genes: ST8SIA5
   Evidence: PMID 9199191 Closed in the default model.

74. MAR08197
   beta-GalNAc-globoside + H+ + UDP -> globoside + UDP-N-acetyl-D-galactosamine  (lysosome) Closed in the default model.

75. MAR08201, EC 3.2.1.49
   alpha-GalNAc-globoside + H+ + UDP -> globoside + UDP-N-acetyl-D-galactosamine  (lysosome)
   Genes: NAGA

76. MAR00786, EC 3.2.1.23
   H2O + LacCer pool -> galactose + glucosylceramide pool  (lysosome)
   Genes: LCT and GLB1L and GLB1 and TMPPE Closed in the default model.

77. MAR08206, EC 2.8.2.11
   D-galactosyl-N-acylsphingosine + PAPS -> H+ + PAP + sulfatide galactocerebroside  (Golgi apparatus)
   Genes: GAL3ST1 Closed in the default model.

78. MAR08209
   H2O + sulfatide galactocerebroside -> D-galactosyl-N-acylsphingosine + H+ + sulfate  (lysosome)
   Genes: ARSA Closed in the default model.

79. MAR08210, EC 3.2.1.46
   D-galactosyl-N-acylsphingosine + H2O -> ceramide pool + galactose  (lysosome)
   Genes: GALC

80. MAR08211
   ceramide pool + H2O -> sphingosine + fatty acid pool  (lysosome)
   Genes: ASAH1

81. MAR08212, EC 2.8.2.11
   digalactosylceramide + PAPS -> digalactosylceramidesulfate + H+ + PAP  (Golgi apparatus)
   Genes: GAL3ST1 Closed in the default model.

82. MAR08217, EC 3.2.1.22
   digalactosylceramide + H2O -> D-galactosyl-N-acylsphingosine + galactose  (lysosome)
   Genes: GLA

83. MAR08224
   acetyl-CoA + GD3 -> 9-O-acetylated-GD3 + CoA  (cytosol)
   Genes: SLC33A1

84. MAR08227
   acetyl-CoA + GT3 -> 9-O-acetylated-GT3 + CoA  (cytosol)
   Genes: SLC33A1

85. MAR08233, EC 3.1.3.-
   H2O + sphinganine-1-phosphate -> Pi + sphinganine  (endoplasmic reticulum)
   Genes: SGPP1

86. MAR08235, EC 3.1.3.-
   H2O + sphingosine-1-phosphate -> Pi + sphingosine  (endoplasmic reticulum)
   Genes: SGPP1

87. MAR08238, EC 4.1.2.27
   H2O + sphingosine-1-phosphate -> ethanolamine-phosphate + H+ + palmitate  (endoplasmic reticulum)
   Genes: SGPL1

88. MAR08248, EC 2.4.1.80
   ceramide pool + UDP-glucose -> glucosylceramide pool + H+ + UDP  (endoplasmic reticulum)
   Genes: UGCG

89. MAR00765, EC 2.4.1.-
   glucosylceramide pool + UDP-galactose -> H+ + LacCer pool + UDP  (endoplasmic reticulum)
   Genes: GLT8D1 or B4GALT7 or PIGV or PIGB or POMGNT1 or B4GALT1 or UGGT2 or GALNTL5 or GALNT7 or B4GALT2 or A4GNT or B4GALT6 or PIGZ or GLT8D2 or B4GALT4 or GCNT7 or STT3A or UGGT1 or B4GALNT3 or PIGM or OGT or GBGT1 or B3GNT7 or B4GALT5 or B4GALT3 or B3GALT2 or B3GALNT2 or POGLUT1 or STT3B or B4GALNT2 or MGAT5B or B3GNT2 or B3GALT1 or FUT9 or POFUT3 or QTGAL or B3GNT4 or B3GNT5 or B3GNT8 or B3GNT3 or FUT7 or B4GALNT4 or B3GALT5 or B3GLCT or ALG1L1P or FUT4 or POFUT4 or B3GNT6 or GLT6D1 or MGAT4D or B3GNT9 or ALG1L2
   Evidence: PMID 10856719

90. Beta-1, 4 N-Acetylgalactosaminyltransferase, EC 2.4.1.92
   UDP-N-acetyl-D-galactosamine + Galactosyl Glucosyl Ceramide -> GA2 + H+ + UDP  (Golgi apparatus)
   Genes: B4GALNT1
   Evidence: PMID 1601877, 8702839

91. Beta-Galactosidase, Lysosomal
   H2O + Ganglioside Gm1 -> galactose + GM2  (lysosome)
   Genes: CTSA or GALNS or GLB1 or GM2A or PSAP or NEU1

92. Hexosaminidase A, Lysosomal
   GM2 + H2O -> GM3 + N-acetylgalactosamine  (lysosome)
   Genes: HEXB and GM2A and HEXA

93. Sialidase, Lysosomal (Neu1)
   GM3 + H2O -> N-acetylneuraminate + Galactosyl Glucosyl Ceramide  (lysosome)
   Genes: CTSA and GALNS and GLB1 and NEU1

94. Beta-Galactosidase, Lysosomal
   H2O + GA1 -> galactose + GA2  (lysosome)
   Genes: CTSA or GALNS or GLB1 or GM2A or PSAP or NEU1

95. Hexosaminidase A;Lysosomal Or Hexosaminidase B;Lysosomal
   H2O + GA2 -> N-acetylgalactosamine + Galactosyl Glucosyl Ceramide  (lysosome)
   Genes: (HEXB and GM2A and HEXA) or (HEXB and GM2A)

96. Beta-Galactosidase, Lysosomal
   H2O + GD1b -> galactose + GD2  (lysosome)
   Genes: GLB1

97. Hexosaminidase A, Lysosomal
   H2O + GD2 -> N-acetylgalactosamine + GD3  (lysosome)
   Genes: HEXB and HEXA

98. Alpha-Galactosidase, Lysosomal
   globotriaosylceramide + H2O -> galactose + Galactosyl Glucosyl Ceramide  (lysosome)
   Genes: GLA and PSAP

99. Sialidase, Cytosol (Neu2)
   GD1a + H2O -> N-acetylneuraminate + Ganglioside Gm1  (cytosol)
   Genes: NEU2 Closed in the default model.

100. Sialidase, Cytosol (Neu2)
   H2O + Ganglioside Gm1 -> GA1 + N-acetylneuraminate  (cytosol)
   Genes: NEU2

101. Sialidase, Cytosol (Neu2)
   GD1b + H2O -> N-acetylneuraminate + Ganglioside Gm1  (cytosol)
   Genes: NEU2

102. Sialidase, Plasma Membrane (Neu3)
   GD1c + H2O -> N-acetylneuraminate + GM1b  (extracellular) Closed in the default model.

103. Sialidase, Plasma Membrane (Neu3)
   H2O + GM1b -> N-acetylneuraminate + GA1  (extracellular)
   Genes: NEU3 Closed in the default model.

104. Sialidase, Plasma Membrane (Neu3)
   H2O + GD1a -> N-acetylneuraminate + Ganglioside Gm1  (extracellular)
   Genes: NEU3 Closed in the default model.

105. Sialidase, Plasma Membrane (Neu3)
   GQ1b + H2O -> N-acetylneuraminate + GT1b  (extracellular)
   Genes: NEU3 Closed in the default model.

106. Sialidase, Plasma Membrane (Neu3)
   H2O + GT1b -> N-acetylneuraminate + GD1b  (extracellular)
   Genes: NEU3 Closed in the default model.

107. Sialidase, Plasma Membrane (Neu3)
   H2O + GD1b -> N-acetylneuraminate + Ganglioside Gm1  (extracellular)
   Genes: NEU3 Closed in the default model.

108. Sialidase, Plasma Membrane (Neu3)
   H2O + GD2 -> GM2 + N-acetylneuraminate  (extracellular)
   Genes: NEU3 Closed in the default model.

109. Hexosaminidase A, Plasma Membrane
   H2O + GM2 -> N-acetylgalactosamine + GM3  (extracellular)
   Genes: HEXB and GM2A and HEXA

110. Sialidase, Plasma Membrane (Neu3)
   H2O + GM3 -> N-acetylneuraminate + Galactosyl Glucosyl Ceramide  (extracellular)
   Genes: NEU3 Closed in the default model.

111. Beta-Galactosidase, Plasma Membrane
   H2O + Galactosyl Glucosyl Ceramide -> galactose + glucosylceramide pool  (extracellular)
   Genes: GLB1

112. MAR00766, EC 3.2.1.23
   galactose + glucosylceramide pool -> H2O + LacCer pool  (extracellular)
   Genes: LCT or GLB1L or GLB1
   Evidence: PMID 12133002, 4475632, 5810070

113. Beta-Glucosidase, Plasma Membrane (Gba2)
   glucosylceramide pool + H2O -> glucose + ceramide pool  (extracellular)
   Genes: GBA2

114. Sphingomyelin Synthase 2
   PC-LD pool + ceramide pool -> SM pool + 1,2-diacylglycerol-LD-PC pool  (extracellular)
   Genes: SGMS2 Closed in the default model.

115. Alpha-N-Acetylneuraminate Alpha-2, 8-Sialyltransferase
   GM3 + CMP-N-acetylneuraminate -> CMP + H+ + GD3  (extracellular)
   Genes: ST8SIA4

116. Sialidase, Plasma Membrane (Neu3)
   H2O + GD3 -> N-acetylneuraminate + GM3  (extracellular)
   Genes: NEU3 Closed in the default model.

117. MAR00735, EC 2.7.8.27
   ceramide pool + PC-LD pool -> SM pool + 1,2-diacylglycerol-LD-PC pool  (Golgi apparatus)
   Genes: SGMS2 or SGMS1
   Evidence: PMID 17449912, 14976195, 14685263, 4339164, 4817756

118. MAR08242, EC 3.1.4.12
   H2O + SM pool -> ceramide pool + H+ + phosphocholine  (Golgi apparatus)
   Genes: SMPD3 Closed in the default model.

119. Sphingomyelin Synthase
   ceramide pool + PC-LD pool -> SM pool + 1,2-diacylglycerol-LD-PC pool  (nucleus) Closed in the default model.

120. Neutral Sphingomyelinase
   H2O + SM pool -> H+ + ceramide pool + phosphocholine  (nucleus)
   Genes: SMPD3 Closed in the default model.

Genes: SGMS2, SGMS1, SPTLC1, SPTLC2, SPTLC3, KDSR, SPHK2, DBP, SPHK1, PLPP1, LPIN2, LPIN3, LPIN1, PLPP2, PLPP3, SGPL1, CERS4, CERS5, CERS2, CERS3, CERS6, CERS1, ACER3, ASAH1, ACER1, ACER2, ASAH2, DEGS1, DEGS2, CERK, UGCG, GBA2, GBA1, GBA3, GLT8D1, B4GALT7, PIGV, PIGB, POMGNT1, B4GALT1, UGGT2, GALNTL5, GALNT7, B4GALT2, A4GNT, B4GALT6, PIGZ, GLT8D2, B4GALT4, GCNT7, STT3A, UGGT1, B4GALNT3, PIGM, OGT, GBGT1, B3GNT7, B4GALT5, B4GALT3, B3GALT2, B3GALNT2, POGLUT1, STT3B, B4GALNT2, MGAT5B, B3GNT2, B3GALT1, FUT9, POFUT3, QTGAL, B3GNT4, B3GNT5, B3GNT8, B3GNT3, FUT7, B4GALNT4, B3GALT5, B3GLCT, ALG1L1P, FUT4, POFUT4, B3GNT6, GLT6D1, MGAT4D, B3GNT9, ALG1L2, LCT, GLB1L, GLB1, PLPPR2, PLPPR4, PLPPR3, PLPP5, PLPP4, SMPD3, SMPD2, SMPD4, SMPD1, ENPP7, A4GALT, B3GALNT1, ST3GAL1, ST3GAL4, ST3GAL2, ST6GALNAC2, ST8SIA1, B4GALNT1, B3GALT4, ST6GALNAC5, ST6GALNAC4, ST6GALNAC6, ST6GALNAC3, ST8SIA5, ST3GAL5, NAGA, TMPPE, GAL3ST1, ARSA, GALC, GLA, FUT1, FUT2, SLC33A1, SGPP1, CTSA, GALNS, GM2A, PSAP, NEU1, HEXB, HEXA, NEU2, NEU3, ST8SIA4